Cardiolipin Biosynthesis CL(16:1(9Z)/18:1(9Z)/14:0/14:0) (SMP0210008)

Organism: Homo sapiens
Category: Metabolite Pathway / Metabolic

Summary
Cardiolipin (CL) is an important component of the inner mitochondrial membrane where it constitutes about 20% of the total lipid composition. It is essential for the optimal function of numerous enzymes that are involved in mitochondrial energy metabolism (Wikipedia). Cardiolipin biosynthesis occurs mainly in the mitochondria, but there also exists an alternative synthesis route for CDP-diacylglycerol that takes place in the endoplasmic reticulum. This second route may supplement this pathway. All membrane-localized enzymes are coloured dark green in the image. First, dihydroxyacetone phosphate (or glycerone phosphate) from glycolysis is used by the cytosolic enzyme glycerol-3-phosphate dehydrogenase [NAD(+)] to synthesize sn-glycerol 3-phosphate. Second, the mitochondrial outer membrane enzyme glycerol-3-phosphate acyltransferase esterifies an acyl-group to the sn-1 position of sn-glycerol 3-phosphate to form 1-acyl-sn-glycerol 3-phosphate (lysophosphatidic acid or LPA). Third, the enzyme 1-acyl-sn-glycerol-3-phosphate acyltransferase converts LPA into phosphatidic acid (PA or 1,2-diacyl-sn-glycerol 3-phosphate) by esterifying an acyl-group to the sn-2 position of the glycerol backbone. PA is then transferred to the inner mitochondrial membrane to continue cardiolipin synthesis. Fourth, magnesium-dependent phosphatidate cytidylyltransferase catalyzes the conversion of PA into CDP-diacylglycerol. Fifth, CDP-diacylglycerol--glycerol-3-phosphate 3-phosphatidyltransferase synthesizes phosphatidylglycerophosphate (PGP). Sixth, phosphatidylglycerophosphatase and protein-tyrosine phosphatase dephosphorylates PGP to form phosphatidylglycerol (PG). Last, cardiolipin synthase catalyzes the synthesis of cardiolipin by transferring a phosphatidyl group from a second CDP-diacylglycerol to PG. It requires a divalent metal cation cofactor.

References
PMID 16678169, PMID 21173190, PMID 22409430, PMID 18238778, PMID 16460752, PMID 24549054, PMID 7772607, PMID 14702039, PMID 17974005